One subsystem of Lactobacillus paracasei strain DmW_181 (Tjmoutinho/Lactobacillus), a genome-scale metabolic model of Lacticaseibacillus paracasei: 23 reactions and 37 genes.
The model file names no subsystems; reactions are grouped by the subsystem or pathway that their identifiers have in BiGG, VMH, KEGG or MetaCyc, so a group may be only a fragment of its pathway.

1. ATP:oxaloacetate carboxy-lyase (transphosphorylating;phosphoenolpyruvate-forming), EC 4.1.1.49
   ATP + Oxaloacetate -> ADP + CO2 + Phosphoenolpyruvate  (cytosol)
   Genes: 1597__SBML_DOTpSBML_DOT__peg_._3152

2. ITP:oxaloacetate carboxy-lyase (adding ITP; phosphoenolpyruvate-forming), EC 4.1.1.32
   Oxaloacetate + ITP <-> CO2 + Phosphoenolpyruvate + IDP  (cytosol)
   Genes: 1597__SBML_DOTpSBML_DOT__peg_._1267

3. ATP:pyruvate 2-O-phosphotransferase, EC 2.7.1.40
   ATP + Pyruvate <-> ADP + Phosphoenolpyruvate + H+  (cytosol)
   Genes: 1597__SBML_DOTpSBML_DOT__peg_._994

4. 2-phospho-D-glycerate hydro-lyase (phosphoenolpyruvate-forming), EC 4.2.1.11
   2-Phospho-D-glycerate <-> H2O + Phosphoenolpyruvate  (cytosol)
   Genes: 1597__SBML_DOTpSBML_DOT__peg_._118 or 1597__SBML_DOTpSBML_DOT__peg_._2777

5. Salicin 6-phosphate glucohydrolase, EC 3.2.1.86
   H2O + Salicin-6P -> beta-D-Glucose 6-phosphate + Saligenin  (cytosol)
   Genes: (1597__SBML_DOTpSBML_DOT__peg_._2250 or 1597__SBML_DOTpSBML_DOT__peg_._2436 or 1597__SBML_DOTpSBML_DOT__peg_._440 or 1597__SBML_DOTpSBML_DOT__peg_._649 or 1597__SBML_DOTpSBML_DOT__peg_._717) or (1597__SBML_DOTpSBML_DOT__peg_._2250 or 1597__SBML_DOTpSBML_DOT__peg_._2436 or 1597__SBML_DOTpSBML_DOT__peg_._440 or 1597__SBML_DOTpSBML_DOT__peg_._649 or 1597__SBML_DOTpSBML_DOT__peg_._717)

6. beta-D-Glucose 6-phosphate ketol-isomerase, EC 5.3.1.9
   beta-D-Glucose 6-phosphate <-> D-fructose-6-phosphate  (cytosol)
   Genes: 1597__SBML_DOTpSBML_DOT__peg_._1966 or 1597__SBML_DOTpSBML_DOT__peg_._3117

7. ATP:beta-D-glucose 6-phosphotransferase, EC 2.7.1.1, 2.7.1.2
   ATP + beta-D-Glucose <-> ADP + H+ + beta-D-Glucose 6-phosphate  (cytosol)
   Genes: 1597__SBML_DOTpSBML_DOT__peg_._1299

8. alpha-D-Glucose 6-phosphate ketol-isomerase, EC 5.1.3.15, 5.3.1.9
   D-glucose-6-phosphate <-> beta-D-Glucose 6-phosphate  (cytosol)
   Genes: 1597__SBML_DOTpSBML_DOT__peg_._1966 or 1597__SBML_DOTpSBML_DOT__peg_._3117

9. D-Glyceraldehyde-3-phosphate:NAD+ oxidoreductase(phosphorylating), EC 1.2.1.12, 1.2.1.59
   NAD + Phosphate + Glyceraldehyde3-phosphate <-> NADH + H+ + 1,3-Bisphospho-D-glycerate  (cytosol)
   Genes: 1597__SBML_DOTpSBML_DOT__peg_._2774

10. ATP:3-phospho-D-glycerate 1-phosphotransferase, EC 2.7.2.3
   ATP + 3-Phosphoglycerate <-> ADP + 1,3-Bisphospho-D-glycerate  (cytosol)
   Genes: 1597__SBML_DOTpSBML_DOT__peg_._2775

11. 3-phospho-D-glycerate 1,2-phosphomutase, EC 5.4.2.1, 5.4.2.4
   H+ + 1,3-Bisphospho-D-glycerate <-> DPG  (cytosol)
   Genes: 1597__SBML_DOTpSBML_DOT__peg_._2755

12. GTP:oxaloacetate carboxy-lyase (adding GTP;phosphoenolpyruvate-forming), EC 4.1.1.32
   Oxaloacetate + GTP -> CO2 + GDP + Phosphoenolpyruvate  (cytosol)
   Genes: 1597__SBML_DOTpSBML_DOT__peg_._1267

13. (S)-Lactate:NAD+ oxidoreductase, EC 1.1.1.27
   NAD + L-Lactate <-> NADH + Pyruvate + H+  (cytosol)
   Genes: (1597__SBML_DOTpSBML_DOT__peg_._329 or 1597__SBML_DOTpSBML_DOT__peg_._551 or 1597__SBML_DOTpSBML_DOT__peg_._614 or 1597__SBML_DOTpSBML_DOT__peg_._947) or (1597__SBML_DOTpSBML_DOT__peg_._329 or 1597__SBML_DOTpSBML_DOT__peg_._551 or 1597__SBML_DOTpSBML_DOT__peg_._614 or 1597__SBML_DOTpSBML_DOT__peg_._947)

14. pyruvate:thiamin diphosphate acetaldehydetransferase (decarboxylating), EC 1.2.4.1, 2.2.1.6, 4.1.1.1
   Pyruvate + TPP + H+ -> CO2 + 2-Hydroxyethyl-ThPP  (cytosol)
   Genes: 1597__SBML_DOTpSBML_DOT__peg_._3543 or (1597__SBML_DOTpSBML_DOT__peg_._943 and 1597__SBML_DOTpSBML_DOT__peg_._944)

15. 2-(alpha-Hydroxyethyl)thiamine diphosphate:lipoamide, EC 1.2.4.1
   Lipoamide + 2-Hydroxyethyl-ThPP <-> TPP + S-Acetyldihydrolipoamide  (cytosol)
   Genes: 1597__SBML_DOTpSBML_DOT__peg_._943 and 1597__SBML_DOTpSBML_DOT__peg_._944

16. acetyl-CoA:enzyme N6-(dihydrolipoyl)lysine S-acetyltransferase, EC 2.3.1.12
   Acetyl-CoA + Dihydrolipoamide <-> CoA + S-Acetyldihydrolipoamide  (cytosol)
   Genes: 1597__SBML_DOTpSBML_DOT__peg_._945

17. D-glyceraldehyde-3-phosphate aldose-ketose-isomerase, EC 5.3.1.1
   Glyceraldehyde3-phosphate <-> Glycerone-phosphate  (cytosol)
   Genes: 1597__SBML_DOTpSBML_DOT__peg_._1665 or 1597__SBML_DOTpSBML_DOT__peg_._2776

18. D-Glucose-1-phosphate:D-glucose-1-phosphate 6-phosphotransferase, EC 2.7.1.41
   2 H+ + 2 Glucose-1-phosphate <-> D-Glucose + alpha-D-glucose-1,6-biphosphate  (cytosol)
   Genes: 1597__SBML_DOTpSBML_DOT__peg_._2103 or 1597__SBML_DOTpSBML_DOT__peg_._2104

19. D-glucose 1-epimerase, EC 5.1.3.3
   D-Glucose <-> beta-D-Glucose  (cytosol)
   Genes: 1597__SBML_DOTpSBML_DOT__peg_._2450 or 1597__SBML_DOTpSBML_DOT__peg_._2494

20. Arbutin 6-phosphate glucohydrolase, EC 3.2.1.86
   H2O + Arbutin-6P -> Quinol + beta-D-Glucose 6-phosphate  (cytosol)
   Genes: (1597__SBML_DOTpSBML_DOT__peg_._2250 or 1597__SBML_DOTpSBML_DOT__peg_._2436 or 1597__SBML_DOTpSBML_DOT__peg_._440 or 1597__SBML_DOTpSBML_DOT__peg_._649 or 1597__SBML_DOTpSBML_DOT__peg_._717) or (1597__SBML_DOTpSBML_DOT__peg_._2250 or 1597__SBML_DOTpSBML_DOT__peg_._2436 or 1597__SBML_DOTpSBML_DOT__peg_._440 or 1597__SBML_DOTpSBML_DOT__peg_._649 or 1597__SBML_DOTpSBML_DOT__peg_._717)

21. 2-Phospho-D-glycerate 2,3-phosphomutase, EC 5.4.2.1, 5.4.2.11, 5.4.2.12
   2-Phospho-D-glycerate <-> 3-Phosphoglycerate  (cytosol)
   Genes: 1597__SBML_DOTpSBML_DOT__peg_._2863 or 1597__SBML_DOTpSBML_DOT__peg_._3056

22. Ethanol:NAD+ oxidoreductase, EC 1.1.1.1, 1.1.1.71
   NAD + Ethanol <-> NADH + H+ + Acetaldehyde  (cytosol)
   Genes: (1597__SBML_DOTpSBML_DOT__peg_._1732 or 1597__SBML_DOTpSBML_DOT__peg_._2213 or 1597__SBML_DOTpSBML_DOT__peg_._3247) or (1597__SBML_DOTpSBML_DOT__peg_._1732 or 1597__SBML_DOTpSBML_DOT__peg_._2213 or 1597__SBML_DOTpSBML_DOT__peg_._3247)

23. alpha-D-Glucose 1-phosphate 1,6-phosphomutase, EC 5.4.2.2, 5.4.2.5
   Glucose-1-phosphate <-> D-glucose-6-phosphate  (cytosol)
   Genes: 1597__SBML_DOTpSBML_DOT__peg_._2792 or 1597__SBML_DOTpSBML_DOT__peg_._385

Subsystem: Glycolysis / Gluconeogenesis